One subsystem of AGORA2 Escherichia coli NE1487, a genome-scale metabolic model of Escherichia coli NE1487, version 2.01: 17 reactions and 21 genes.

1. ATP phosphoribosyltransferase, EC 2.4.2.17
   ATP + 5-Phospho-alpha-D-ribose 1-diphosphate -> Diphosphate + 1-(5-Phosphoribosyl)-ATP  (cytosol)
   Genes: 1005485.3.3061_1.peg

2. phosphoribosyl-ATP pyrophosphatase, EC 3.6.1.31
   H2O + 1-(5-Phosphoribosyl)-ATP -> H+ + Diphosphate + 1-(5-Phosphoribosyl)-AMP  (cytosol)
   Genes: 1005485.3.3068_5_4.peg

3. phosphoribosyl-AMP cyclohydrolase, EC 3.5.4.19
   H2O + 1-(5-Phosphoribosyl)-AMP -> 1-(5-Phosphoribosyl)-5-[(5-phosphoribosylamino)methylideneamino]imidazole-4-carboxamide  (cytosol)
   Genes: 1005485.3.3068_5_4.peg

4. 1-(5-phosphoribosyl)-5-[(5-phosphoribosylamino)methylideneamino)imidazole-4-carboxamide isomerase, EC 5.3.1.16
   1-(5-Phosphoribosyl)-5-[(5-phosphoribosylamino)methylideneamino]imidazole-4-carboxamide <-> 5-[(5-phospho-1-deoxyribulos-1-ylamino)methylideneamino]-1-(5-phosphoribosyl)imidazole-4-carboxamide  (cytosol)
   Genes: 1005485.3.3066_6.peg

5. Imidazole-glycerol-3-phosphate synthase, EC 2.4.2.-
   L-glutamine + 5-[(5-phospho-1-deoxyribulos-1-ylamino)methylideneamino]-1-(5-phosphoribosyl)imidazole-4-carboxamide -> 5-Amino-1-(5-Phospho-D-ribosyl)imidazole-4-carboxamide + D-erythro-1-(Imidazol-4-yl)glycerol 3-phosphate + L-glutamate + H+  (cytosol)
   Genes: 1005485.3.3065_7.peg

6. imidazoleglycerol-phosphate dehydratase, EC 4.2.1.19
   D-erythro-1-(Imidazol-4-yl)glycerol 3-phosphate -> H2O + 3-(Imidazol-4-yl)-2-oxopropyl phosphate  (cytosol)
   Genes: 1005485.3.3064_11_8.peg

7. Histidinol-phosphate aminotransferase (EC 2.6.1.9)
   2-Oxoglutarate + L-Histidinol phosphate <-> L-glutamate + 3-(Imidazol-4-yl)-2-oxopropyl phosphate  (cytosol)
   Genes: 1005485.3.3063_9.peg

8. formimidoylglutamase, EC 3.5.3.8
   N-Formimidoyl-L-glutamate + H2O + H+ -> Formamide + L-glutamate  (cytosol)
   Genes: BF01_RS01105

9. histidinol-phosphatase, EC 3.1.3.15
   H2O + L-Histidinol phosphate -> L-Histidinol + phosphate  (cytosol)
   Genes: 1005485.3.3064_11_8.peg

10. histidinol dehydrogenase, EC 1.1.1.23
   H2O + L-Histidinol + 2 NAD+ -> 3 H+ + L-histidine + 2 NADH  (cytosol)
   Genes: 1005485.3.3062_15.peg

11. Histidase, EC 4.3.1.3
   L-histidine -> Ammonium + Urocanate  (cytosol)
   Genes: BF01_RS29830 or WP_001301840.1

12. Histidine Decarboxylase, EC 4.1.1.22, 4.1.1.28
   H+ + L-histidine -> CO2 + Histamine  (cytosol)
   Genes: WP_001005582.1 or BF01_RS01340

13. L-histidinol:NAD+ oxidoreductase
   L-Histidinol + NAD+ <-> H+ + L-Histidinal + NADH  (cytosol)
   Genes: (WP_001302028.1 or BF01_RS11020) or (WP_001302028.1 or BF01_RS11020)

14. L-histidinal:NAD+ oxidoreductase
   H2O + L-Histidinal + NAD+ -> 2 H+ + L-histidine + NADH  (cytosol)
   Genes: (BF01_RS11020 or WP_001302028.1) or (WP_001302028.1 or BF01_RS11020)

15. Imidazole Acetaldeyde Dehydrogenase, EC 1.2.1.3
   H2O + imidazole-4-acetaldehyde + NAD+ -> 2 H+ + imidazol-4-ylacetate + NADH  (cytosol)
   Genes: WP_001075665.1 or WP_000115947.1 or WP_001301920.1 or WP_000153502.1 or WP_000048659.1

16. iad[c] amidohydrolase, EC 3.5.1.4
   H2O + Indole-3-acetamide -> indole-3-acetate + Ammonium  (cytosol)
   Genes: BF01_RS23040

17. N-Formyl-L-aspartate amidohydrolase
   H2O + N-Formyl-L-aspartate <-> L-aspartate + Formate  (cytosol)
   Genes: BF01_RS12665

Genes: 1005485.3.3061_1.peg, BF01_RS01105, BF01_RS29830, WP_001301840.1, WP_001005582.1, BF01_RS01340, 1005485.3.3062_15.peg, WP_001302028.1, BF01_RS11020, 1005485.3.3064_11_8.peg, 1005485.3.3063_9.peg, 1005485.3.3065_7.peg, WP_001075665.1, WP_000115947.1, WP_001301920.1, WP_000153502.1, WP_000048659.1, BF01_RS23040, BF01_RS12665, 1005485.3.3068_5_4.peg, 1005485.3.3066_6.peg

Subsystem: Histidine metabolism